One subsystem of Recon2.2_FBC_trimmed_final (PhysiCelldFBA/dfba_sbml_models), a genome-scale metabolic model of an organism or community that the file does not name: 27 reactions and 35 genes.
The model file names no subsystems; reactions are grouped by the subsystem or pathway that their identifiers have in BiGG, VMH, KEGG or MetaCyc, so a group may be only a fragment of its pathway.

1. 4-Hydroxyphenylpyruvate:oxygen oxidoreductase, EC 1.13.11.27
   3-(4-hydroxyphenyl)pyruvate + dioxygen => CO2 + homogentisate  (cytoplasm)
   Genes: HGNC_5147

2. Homogentisate:oxygen 1,2-oxidoreductase (decyclizing), EC 1.13.11.5
   homogentisate + dioxygen => 4-maleylacetoacetate + H+  (cytoplasm)
   Genes: HGNC_4892

3. maleylacetoacetate isomerase, EC 5.2.1.2
   4-maleylacetoacetate => 4-fumarylacetoacetate(2-)  (cytoplasm)
   Genes: HGNC_4643 or HGNC_4643 or HGNC_4643

4. fumarylacetoacetase, EC 3.7.1.2
   4-fumarylacetoacetate(2-) + H2O => acetoacetate + fumarate(2-) + H+  (cytoplasm)
   Genes: HGNC_3579

5. tyrosine 3-monooxygenase
   dioxygen + 5,6,7,8-tetrahydrobiopterin + L-tyrosine => L-dopa + 4a-hydroxytetrahydrobiopterin  (cytoplasm)
   Genes: HGNC_11782

6. 3-Hydroxy-L-tyrosine carboxy-lyase, EC 4.1.1.28
   L-dopa + H+ => CO2 + dopaminium(1+)  (cytoplasm)
   Genes: HGNC_2719

7. dopamine beta-monooxygenase, EC 1.14.17.1
   L-ascorbate + dopaminium(1+) + dioxygen => dehydroascorbide(1-) + H2O + noradrenaline  (cytoplasm)
   Genes: HGNC_21063 or HGNC_2689

8. 4-[(1R)-2-Amino-1-hydroxyethyl]-1,2-benzenediol:oxygen oxidoreductase(deaminating)(flavin-containing), EC 1.4.3.4
   H2O + noradrenaline + dioxygen => 3,4-dihydroxymandelaldehyde + hydrogen peroxide + ammonium  (cytoplasm)
   Genes: HGNC_6833 or HGNC_6834

9. 3,4-Dihydroxyphenylethyleneglycol:NAD+ oxidoreductase, EC 1.1.1.1
   3,4-dihydroxymandelaldehyde + H+ + NADH(2-) => 3,4-dihydroxyphenylethyleneglycol + NAD(1-)  (cytoplasm)
   Genes: HGNC_16354 or (HGNC_249 and HGNC_250) or (HGNC_249 and HGNC_251) or (HGNC_250 and HGNC_251) or HGNC_252 or HGNC_253 or HGNC_255 or HGNC_256

10. formaldehyde dehydrogenase, EC 1.1.1.284, 1.2.1.1
   formaldehyde + glutathionate(1-) + NAD(1-) <=> S-formylglutathionate(1-) + H+ + NADH(2-)  (cytoplasm)
   Genes: HGNC_253

11. S-Formylglutathione hydralase
   S-formylglutathionate(1-) + H2O => formate + glutathionate(1-) + H+  (cytoplasm)
   Genes: HGNC_3465

12. RE3198
   L-dopachromate + H+ + NADH(2-) => leucodopachrome + NAD(1-)  (cytoplasm)

13. L-dopachrome isomerase 1
   2 leucodopachrome + dioxygen => 2 L-dopachromate + 2 H2O  (cytoplasm)
   Genes: HGNC_12442

14. noradrenaline N-methyltransferase, EC 2.1.1.28
   S-adenosyl-L-methionine + noradrenaline => adrenaline + S-adenosyl-L-homocysteine + H+  (cytoplasm)
   Genes: HGNC_9160

15. 4-[(1R)-1-Hydroxy-2-(methylamino)ethyl]-1,2-benzenediol:oxygen oxidoreductase(deaminating)(flavin-containing), EC 1.4.3.4
   adrenaline + H2O + dioxygen => 3,4-dihydroxymandelaldehyde + hydrogen peroxide + methylammonium  (cytoplasm)
   Genes: HGNC_6833 or HGNC_6834

16. Methylamine oxidase, EC 1.4.3.21, 1.4.3.6
   H2O + methylammonium + dioxygen => formaldehyde + hydrogen peroxide + ammonium  (cytoplasm)
   Genes: HGNC_549 or HGNC_550 or HGNC_80

17. S-Adenosyl-L-methionine:catechol O-methyltransferase, EC 2.1.1.6
   adrenaline + S-adenosyl-L-methionine => S-adenosyl-L-homocysteine + H+ + L-Metanephrine  (cytoplasm)
   Genes: HGNC_26309

18. Norepinephrine Sulfotransferase
   noradrenaline + 3'-phosphonato-5'-adenylyl sulfate(4-) => H+ + Sulfate derivative of norepinephrine + adenosine 3',5'-bismonophosphate(4-)  (cytoplasm)
   Genes: HGNC_11455

19. Dopamine Sulfotransferase, EC 2.8.2.1
   dopaminium(1+) + 3'-phosphonato-5'-adenylyl sulfate(4-) => dopamine 3-O-sulfate + H+ + adenosine 3',5'-bismonophosphate(4-)  (cytoplasm)
   Genes: HGNC_11453 or HGNC_11454 or HGNC_11455

20. L-Tyrosine carboxy-lyase, EC 4.1.1.25, 4.1.1.28
   H+ + L-tyrosine => CO2 + tyraminium  (cytoplasm)
   Genes: HGNC_2719

21. Tyramine Sulfotransferase
   3'-phosphonato-5'-adenylyl sulfate(4-) + tyraminium => H+ + adenosine 3',5'-bismonophosphate(4-) + Tyramine O-sulfate  (cytoplasm)
   Genes: HGNC_11453 or HGNC_11455

22. Tyramine:oxygen oxidoreductase(deaminating)(flavin-containing) (cytosol), EC 1.4.3.21, 1.4.3.22, 1.4.3.4
   H2O + dioxygen + tyraminium => (4-hydroxyphenyl)acetaldehyde + hydrogen peroxide + ammonium  (cytoplasm)
   Genes: HGNC_6833 or HGNC_6834

23. 4-Hydroxyphenylacetaldehyde:NADP+ oxidoreductase
   (4-hydroxyphenyl)acetaldehyde + H2O + NADP(3-) => 4-hydroxyphenylacetate + 2 H+ + NADPH(4-)  (cytoplasm)
   Genes: HGNC_405 or HGNC_409 or HGNC_410 or HGNC_411

24. Hydrogen peroxide synthesis (NADPH dependent), EC 1.6.3.1
   H+ + NADPH(4-) + dioxygen => hydrogen peroxide + NADP(3-)  (cytoplasm)
   Genes: HGNC_13273 or HGNC_3062

25. Tyrosine:dopa oxidase, EC 1.14.18.1
   dioxygen + 2 L-tyrosine => 2 L-dopa  (cytoplasm)
   Genes: HGNC_12442

26. RE0908
   3,3-diiodo-L-thyronine 4-O-sulfate + H2O => 3,3'-diiodo-L-thyronine + H+ + sulfate  (cytoplasm)

27. RE0912
   3,3'-diiodo-L-thyronine + 3'-phosphonato-5'-adenylyl sulfate(4-) => 3,3-diiodo-L-thyronine 4-O-sulfate + H+ + adenosine 3',5'-bismonophosphate(4-)  (cytoplasm)
   Genes: HGNC_11455 or HGNC_14903

Genes: HGNC_16354, HGNC_249, HGNC_250, HGNC_251, HGNC_252, HGNC_253, HGNC_255, HGNC_256, HGNC_5147, HGNC_2719, HGNC_6833, HGNC_6834, HGNC_405, HGNC_409, HGNC_410, HGNC_411, HGNC_21063, HGNC_2689, HGNC_12442, HGNC_11453, HGNC_11454, HGNC_11455, HGNC_3579, HGNC_13273, HGNC_3062, HGNC_4892, HGNC_4643, HGNC_549, HGNC_550, HGNC_80, HGNC_9160, HGNC_26309, HGNC_3465, HGNC_11782, HGNC_14903

Subsystem: Tyrosine metabolism